chlorosalicylate degradation in an organism or community that the file does not name
Subsystem of DP (cumbof/muODE), a genome-scale metabolic model of an organism or community that the file does not name. It holds 3 reactions and 1 gene.

reaction | equation | compartment | EC | gene rule | PMID
rxn02141_c0: 3-oxoadipate:NAD+ oxidoreductase | H+ + NADH + Maleylacetate => NAD + 3-Oxoadipate | cytosol | 1.3.1.32 | DS996359_1_158 | -
rxn02142_c0: 3-oxoadipate:NADP+ oxidoreductase | H+ + NADPH + Maleylacetate => NADP + 3-Oxoadipate | cytosol | 1.3.1.32 | DS996359_1_158 | -
rxn16086_c0: maleylacetate reductase | H+ + NADH + 5-Methylmaleylacetate => NAD + 2-Methyl-3-oxoadipate | cytosol | 1.3.1.32 | DS996359_1_158 | -